One subsystem of Gut microbiome atlas model msp_1981, a genome-scale metabolic model of Prevotella sp. UBA7263 & UBA7283 & RUG423 & RUG136 & RUG144 (metagenomic species pangenome msp_1981): 3 reactions.
The model file names no subsystems; reactions are grouped by the subsystem or pathway that their identifiers have in BiGG, VMH, KEGG or MetaCyc, so a group may be only a fragment of its pathway.

1. Ammonia:(acceptor) oxidoreductase, EC 1.7.1.10, 1.7.99.1
   NADH + 2 H+ + Hydroxylamine → H2O + NAD + NH3  (cytosol)

2. ATP:carbamate phosphotransferase, EC 2.7.2.2
   ADP + Carbamoylphosphate → ATP + H+ + Carbamate  (cytosol)

3. ammonia:ferricytochrome-c oxidoreductase, EC 1.7.2.2
   2 H2O + NH3 + 6 Cytochrome c3+ → 8 H+ + Nitrite + 6 Cytochrome c2+  (cytosol)

Subsystem: Nitrogen metabolism